Organism: Fusobacterium nucleatum subsp. vincentii 3_1_36A2
Category: Metabolite Pathway / Metabolic
Propagated by homology from SMP0000905

Description:
The synthesis of amino sugars and nucleotide sugars starts with the phosphorylation of N-Acetylmuramic acid (MurNac) through its transport from the periplasmic space to the cytoplasm. Once in the cytoplasm, MurNac and water undergo a reversible reaction through a N-acetylmuramic acid 6-phosphate etherase, producing a D-lactic acid and N-Acetyl-D-Glucosamine 6-phosphate. This latter compound can also be introduced into the cytoplasm through a phosphorylating PTS permase in the inner membrane that allows for the transport of N-Acetyl-D-glucosamine from the periplasmic space. N-Acetyl-D-Glucosamine 6-phosphate can also be obtained from chitin dependent reactions. Chitin is hydrated through a bifunctional chitinase to produce chitobiose. This in turn gets hydrated by a beta-hexosaminidase to produce N-acetyl-D-glucosamine. The latter undergoes an atp dependent phosphorylation leading to the production of N-Acetyl-D-Glucosamine 6-phosphate. N-Acetyl-D-Glucosamine 6-phosphate is then be deacetylated in order to produce Glucosamine 6-phosphate through a N-acetylglucosamine-6-phosphate deacetylase. This compound can either be isomerized or deaminated into Beta-D-fructofuranose 6-phosphate through a glucosamine-fructose-6-phosphate aminotransferase and a glucosamine-6-phosphate deaminase respectively. Glucosamine 6-phosphate undergoes a reversible reaction to glucosamine 1 phosphate through a phosphoglucosamine mutase. This compound is then acetylated through a bifunctional protein glmU to produce a N-Acetyl glucosamine 1-phosphate. N-Acetyl glucosamine 1-phosphate enters the nucleotide sugar synthesis by reacting with UTP and hydrogen ion through a bifunctional protein glmU releasing pyrophosphate and a Uridine diphosphate-N-acetylglucosamine.This compound can either be isomerized into a UDP-N-acetyl-D-mannosamine or undergo a reaction with phosphoenolpyruvic acid through UDP-N-acetylglucosamine 1-carboxyvinyltransferase releasing a phosphate and a UDP-N-Acetyl-alpha-D-glucosamine-enolpyruvate. UDP-N-acetyl-D-mannosamine undergoes a NAD dependent dehydrogenation through a UDP-N-acetyl-D-mannosamine dehydrogenase, releasing NADH, a hydrogen ion and a UDP-N-Acetyl-alpha-D-mannosaminuronate, This compound is then used in the production of enterobacterial common antigens. UDP-N-Acetyl-alpha-D-glucosamine-enolpyruvate is reduced through a NADPH dependent UDP-N-acetylenolpyruvoylglucosamine reductase, releasing a NADP and a UDP-N-acetyl-alpha-D-muramate. The latter is also involved in the D-glutamine and D-glutamate metabolism.

Pathway: Amino Sugar and Nucleotide Sugar Metabolism I (SMP0438007)